AGORA2 Streptococcus pneumoniae PCS125219: Glyoxylate and dicarboxylate metabolism
Organism: Streptococcus pneumoniae PCS125219
3 reactions and 2 genes.

1. Phosphoglycolate Phosphatase, EC 3.1.3.18
   2-phosphonatoglycolate(3-) + H2O → glycolate + phosphate  (cytosol)
   Genes: PCS125219_RS09085
   MetaNetX MNXR4193

2. tartronate semialdehyde reductase irreversible
   2-Hydroxy-3-oxopropanoate + H+ + NADH → D-glycerate + NAD+  (cytosol)
   Genes: PCS125219_RS07285

3. tartronate semialdehyde reductase, NADP, EC 1.1.1.60
   2-Hydroxy-3-oxopropanoate + H+ + NADPH ⇌ D-glycerate + NADP+  (cytosol)
   Genes: PCS125219_RS07285
   MetaNetX MNXR6034

Genes: PCS125219_RS09085, PCS125219_RS07285